One subsystem of 1348662.3 (emmamglass/Bacterial_Pathogens_GENRE_Database), a genome-scale metabolic model of Corynebacterium argentoratense DSM 44202: 6 reactions and 6 genes.
The model file names no subsystems; reactions are grouped by the subsystem or pathway that their identifiers have in BiGG, VMH, KEGG or MetaCyc, so a group may be only a fragment of its pathway.
Identifiers like caz:CARG_06505 are KEGG genes, often of other species, which seem to stand in for this genome's matching genes.

1. (S)-3-Hydroxybutanoyl-CoA:NADP+ oxidoreductase, EC 1.1.1.157
   NADPH + H+ + Acetoacetyl-CoA <-> (S)-3-Hydroxybutyryl-CoA + NADP  (cytosol)
   Genes: caz:CARG_06505

2. 2-Hydroxy-4-oxobutane-1,2,4-tricarboxylate 2,3-hydro-lyase, EC 4.2.1.83
   4-Carboxy-4-hydroxy-2-oxoadipate <-> 4-Oxalomesaconate + H2O  (cytosol)
   Genes: thc:TCCBUS3UF1_12920 or sacs:SUSAZ_05460

3. 4-Carboxymethylbut-3-en-4-olide enol-lactonohydrolase, EC 3.1.1.24
   3-oxoadipate-enol-lactone + H2O <-> 3-Oxoadipate + H+  (cytosol)
   Genes: jaj:EKL02_01625

4. 3-hydroxypimeloyl-CoA:NAD+ oxidoreductase, EC 1.1.1.259
   3-Hydroxypimelyl-CoA + NAD <-> 3-Ketopimelyl-CoA + NADH + H+  (cytosol)
   Genes: cbw:RR42_s3042

5. Catechol:oxygen 2,3-oxidoreductase(decyclizing), EC 1.13.11.2
   O2 + Catechol -> 2-Hydroxymuconic semialdehyde + H+  (cytosol)
   Genes: caz:CARG_02950

6. 2,3-dihydroxybenzenesulfonate 2,3-dioxygenase, EC 1.13.11.2
   3-Sulfocatechol + H2O + O2 -> 2-Hydroxymuconate + 2 H+ + Sulfite  (cytosol)
   Genes: caz:CARG_02950

Genes: caz:CARG_06505, thc:TCCBUS3UF1_12920, sacs:SUSAZ_05460, jaj:EKL02_01625, cbw:RR42_s3042, caz:CARG_02950

Subsystem: Benzoate degradation